# Pentose and glucuronate interconversions - Aggregatibacter actinomycetemcomitans ANH9381
KEGG pathway aao00040
Organism: Aggregatibacter actinomycetemcomitans ANH9381 (Prokaryotes > Bacteria > other Gammaproteobacteria > Aggregatibacter)
Genes are placed on KEGG's reference pathway by orthology. The organism may not use every step.
Only part of this genome's gene assignments is listed here.
Class: Metabolism > Carbohydrate metabolism

## Reactions
  UDP-glucose <=> UDP-glucuronate. UDP-glucose + H2O + 2 NAD+ <=> UDP-glucuronate + 2 NADH + 2 H+ (R00286, EC 1.1.1.22). Catalysed by UDPglucose 6-dehydrogenase: ANH9381_0249.
  D-Xylulose <=> D-Xylulose 5-phosphate. ATP + D-Xylulose <=> ADP + D-Xylulose 5-phosphate (R01639, EC 2.7.1.17). Catalysed by xylulokinase: ANH9381_0668.
  D-Glucose 1-phosphate => UDP-glucose. UTP + D-Glucose 1-phosphate <=> Diphosphate + UDP-glucose (R00289, EC 2.7.7.9). Catalysed by UTP--glucose-1-phosphate uridylyltransferase: ANH9381_0983.
  D-Glucuronate <=> D-Fructuronate (R01482, EC 5.3.1.12). Catalysed by glucuronate isomerase: ANH9381_1877.
  D-Mannonate <=> 2-Dehydro-3-deoxy-D-gluconate. D-Mannonate <=> 2-Dehydro-3-deoxy-D-gluconate + H2O (R05606, EC 4.2.1.8). Catalysed by mannonate dehydratase: ANH9381_1885.
  D-Galacturonate <=> D-Tagaturonate (R01983, EC 5.3.1.12). Catalysed by glucuronate isomerase: ANH9381_1877.
  3-Dehydro-L-gulonate => 3-Dehydro-L-gulonate 6-phosphate. 3-Dehydro-L-gulonate + ATP <=> 3-Dehydro-L-gulonate 6-phosphate + ADP (R07127, EC 2.7.1.53). Catalysed by L-xylulokinase: ANH9381_1040.
  3-Dehydro-L-gulonate 6-phosphate => L-Xylulose 5-phosphate. 3-Dehydro-L-gulonate 6-phosphate + H+ <=> L-Xylulose 5-phosphate + CO2 (R07125, EC 4.1.1.85). Catalysed by 3-dehydro-L-gulonate-6-phosphate decarboxylase: ANH9381_1365.
  L-Xylulose <=> L-Xylulose 5-phosphate. ATP + L-Xylulose <=> ADP + L-Xylulose 5-phosphate (R01901, EC 2.7.1.53). Catalysed by L-xylulokinase: ANH9381_1040.
  D-Xylose <=> D-Xylulose (R01432, EC 5.3.1.5). Catalysed by xylose isomerase: ANH9381_0667.
  D-Ribulose 5-phosphate <=> D-Xylulose 5-phosphate (R01529, EC 5.1.3.1). Catalysed by ribulose-phosphate 3-epimerase: ANH9381_0688.
  L-Ribulose 5-phosphate <=> L-Xylulose 5-phosphate (R03244, EC 5.1.3.22). Catalysed by L-ribulose-5-phosphate 3-epimerase: ANH9381_1370.
  L-Ribulose 5-phosphate <=> D-Xylulose 5-phosphate (R05850, EC 5.1.3.4). Catalysed by L-ribulose-5-phosphate 4-epimerase: ANH9381_1371.
